Propanoate metabolism - Amycolatopsis sp. BJA-103
KEGG pathway amyb00640
Organism: Amycolatopsis sp. BJA-103 (Prokaryotes > Bacteria > Actinomycetota > Amycolatopsis)
Projected from a reference pathway through KEGG orthologs, so not all of it need apply to this organism.
Class: Metabolism > Carbohydrate metabolism

## Propanoyl-CoA metabolism, propanoyl-CoA => succinyl-CoA (module M00741, complete in this genome)
1. Propanoyl-CoA => (S)-Methylmalonyl-CoA. ATP + Propanoyl-CoA + HCO3- <=> ADP + Orthophosphate + (S)-Methylmalonyl-CoA (R01859, EC 6.4.1.3). Catalysed by propionyl-CoA carboxylase beta subunit: BKN51_15565; acetyl-CoA/propionyl-CoA/long-chain acyl-CoA carboxylase, biotin carboxylase, biotin carboxyl carrier protein: BKN51_38755; propionyl-CoA/long-chain acyl-CoA carboxylase carboxyl transferase subunit: BKN51_38820; acyl-CoA carboxylase epsilon subunit: BKN51_38815.
2. (S)-Methylmalonyl-CoA <=> (R)-Methylmalonyl-CoA. (R)-Methylmalonyl-CoA <=> (S)-Methylmalonyl-CoA (R02765, EC 5.1.99.1). Catalysed by methylmalonyl-CoA/ethylmalonyl-CoA epimerase: BKN51_25250.
3. (R)-Methylmalonyl-CoA <=> Succinyl-CoA (R00833, EC 5.4.99.2). Catalysed by methylmalonyl-CoA mutase: BKN51_38660, BKN51_38665.

## Further reactions
Propanoyl-CoA <=> Propenoyl-CoA. Propanoyl-CoA + Oxygen <=> Propenoyl-CoA + Hydrogen peroxide (R12356, EC 1.3.3.6). Catalysed by acyl-CoA oxidase: BKN51_27750.
Propenoyl-CoA <=> 3-Hydroxypropionyl-CoA. 3-Hydroxypropionyl-CoA <=> Propenoyl-CoA + H2O (R03045, EC 4.2.1.17). Catalysed by enoyl-CoA hydratase: BKN51_15215, BKN51_36940, BKN51_25080; 3-hydroxyacyl-CoA dehydrogenase / enoyl-CoA hydratase / 3-hydroxybutyryl-CoA epimerase: BKN51_26915.
3-Oxopropanoate => Acetyl-CoA. 3-Oxopropanoate + CoA + NAD+ <=> Acetyl-CoA + CO2 + NADH + H+ (R00705, EC 1.2.1.18, 1.2.1.27). Catalysed by malonate-semialdehyde dehydrogenase (acetylating) / methylmalonate-semialdehyde dehydrogenase: BKN51_02520, BKN51_15195, BKN51_18400.
3-Oxopropanoate => Acetyl-CoA. 3-Oxopropanoate + CoA + NADP+ <=> Acetyl-CoA + CO2 + NADPH + H+ (R00706, EC 1.2.1.18). Catalysed by malonate-semialdehyde dehydrogenase (acetylating) / methylmalonate-semialdehyde dehydrogenase: BKN51_02520, BKN51_15195, BKN51_18400.
2-Methylcitrate => (Z)-But-2-ene-1,2,3-tricarboxylate. 2-Methylcitrate <=> (Z)-But-2-ene-1,2,3-tricarboxylate + H2O (R04424, EC 4.2.1.79). Catalysed by 2-methylcitrate dehydratase: BKN51_15180.
(2S,3R)-3-Hydroxybutane-1,2,3-tricarboxylate <=> Succinate. (2S,3R)-3-Hydroxybutane-1,2,3-tricarboxylate <=> Pyruvate + Succinate (R00409, EC 4.1.3.30). Catalysed by methylisocitrate lyase: BKN51_15175.
Propanoyl-CoA <=> Propionyladenylate. Propionyladenylate + CoA <=> AMP + Propanoyl-CoA (R00926, EC 6.2.1.1, 6.2.1.17). Catalysed by acetyl-CoA synthetase: BKN51_11060, BKN51_31300; propionyl-CoA synthetase: prpE (BKN51_28520).
Propionyladenylate <=> Propanoate. ATP + Propanoate <=> Diphosphate + Propionyladenylate (R01354, EC 6.2.1.1, 6.2.1.17). Catalysed by acetyl-CoA synthetase: BKN51_11060, BKN51_31300; propionyl-CoA synthetase: prpE.
Thiamin diphosphate + 2-Oxobutanoate => 2-(alpha-Hydroxypropyl)thiamine diphosphate. 2-Oxobutanoate + Thiamin diphosphate <=> 2-(alpha-Hydroxypropyl)thiamine diphosphate + CO2 (R10996, EC 1.2.4.4). Catalysed by 2-oxoisovalerate dehydrogenase E1 component subunit alpha: BKN51_13785, BKN51_33215; 2-oxoisovalerate dehydrogenase E1 component subunit beta: BKN51_13790, BKN51_33220.
2-(alpha-Hydroxypropyl)thiamine diphosphate + Enzyme N6-(lipoyl)lysine <=> Enzyme N6-(S-propyldihydrolipoyl)lysine + Thiamin diphosphate (R10997, EC 1.2.4.4). Catalysed by 2-oxoisovalerate dehydrogenase E1 component subunit alpha: BKN51_13785, BKN51_33215; 2-oxoisovalerate dehydrogenase E1 component subunit beta: BKN51_13790, BKN51_33220.
Enzyme N6-(S-propyldihydrolipoyl)lysine => Enzyme N6-(dihydrolipoyl)lysine + Propanoyl-CoA. Propanoyl-CoA + Enzyme N6-(dihydrolipoyl)lysine <=> CoA + Enzyme N6-(S-propyldihydrolipoyl)lysine (R10998, EC 2.3.1.168). Catalysed by 2-oxoisovalerate dehydrogenase E2 component (dihydrolipoyl transacylase): BKN51_13795, BKN51_33225.
Enzyme N6-(dihydrolipoyl)lysine => Enzyme N6-(lipoyl)lysine. Enzyme N6-(dihydrolipoyl)lysine + NAD+ <=> Enzyme N6-(lipoyl)lysine + NADH + H+ (R07618, EC 1.8.1.4). Catalysed by dihydrolipoyl dehydrogenase: BKN51_01120, BKN51_22300.
beta-Alanine <=> 3-Oxopropanoate. beta-Alanine + 2-Oxoglutarate <=> 3-Oxopropanoate + L-Glutamate (R00908, EC 2.6.1.19). Catalysed by 4-aminobutyrate aminotransferase: BKN51_35005, BKN51_26825; 4-aminobutyrate aminotransferase / (S)-3-amino-2-methylpropionate transaminase / 5-aminovalerate transaminase: BKN51_40035.
Acetyl-CoA => Malonyl-CoA. ATP + Acetyl-CoA + HCO3- <=> ADP + Orthophosphate + Malonyl-CoA (R00742, EC 6.4.1.2). Catalysed by acetyl-CoA/propionyl-CoA/long-chain acyl-CoA carboxylase, biotin carboxylase, biotin carboxyl carrier protein: BKN51_38755.
(S)-Methylmalonate semialdehyde => Propanoyl-CoA. (S)-Methylmalonate semialdehyde + CoA + NAD+ <=> Propanoyl-CoA + CO2 + NADH + H+ (R00935, EC 1.2.1.27). Catalysed by malonate-semialdehyde dehydrogenase (acetylating) / methylmalonate-semialdehyde dehydrogenase: BKN51_02520, BKN51_15195, BKN51_18400.
Succinate <=> Succinyl-CoA. ATP + Succinate + CoA <=> ADP + Orthophosphate + Succinyl-CoA (R00405, EC 6.2.1.5). Catalysed by succinyl-CoA synthetase alpha subunit: BKN51_38100; succinyl-CoA synthetase beta subunit: BKN51_38095.

## Modules complete in this genome
Propanoyl-CoA metabolism, propanoyl-CoA => succinyl-CoA (M00741)
Methylcitrate cycle (M00982)
